One subsystem of model_updatedBiggDatabase (BioSystemsUM/bit-analysis), a genome-scale metabolic model of an organism or community that the file does not name: 104 reactions and 102 genes.
The model file names no subsystems; reactions are grouped by the subsystem or pathway that their identifiers have in BiGG, VMH, KEGG or MetaCyc, so a group may be only a fragment of its pathway.

1. atp c+h2o c+arsbet e→adp c+h c+pi c+arsbet c
   arsbet e ARSENOBETAINE [extracellular space] + atp c ATP C10H12N5O13P3 [cytosol] + h2o c H2O H2O [cytosol] -> pi c Phosphate [cytosol] + adp c ADP C10H12N5O10P2 [cytosol] + h c H+ [cytosol] + arsbet c ARSENOBETAINE [cytosol]
   Genes: WP_014621472

2. h e+ile L e⇌h c+ile L c
   h e H+ [extracellular space] + ile L e L-Isoleucine [extracellular space] <-> h c H+ [cytosol] + ile L c L-Isoleucine [cytosol]
   Genes: WP_014621104

3. gly e+h e⇌gly c+h c
   h e H+ [extracellular space] + gly e Glycine [extracellular space] <-> h c H+ [cytosol] + gly c Glycine [cytosol]
   Genes: WP_011681085 or WP_014621719

4. ala D e+h e⇌ala D c+h c
   ala D e D-Alanine [extracellular space] + h e H+ [extracellular space] <-> h c H+ [cytosol] + ala D c D-Alanine [cytosol]
   Genes: WP_011681085 or WP_014621719

5. h e+lys L e⇌h c+lys L c
   h e H+ [extracellular space] + lys L e L-Lysine [extracellular space] <-> h c H+ [cytosol] + lys L c L-Lysine [cytosol]
   Genes: WP_011681085 or WP_014621719

6. h e+val L e⇌h c+val L c
   h e H+ [extracellular space] + val L e L-Valine [extracellular space] <-> h c H+ [cytosol] + val L c L-Valine [cytosol]
   Genes: WP_014621104 or WP_014621719 or WP_014621426

7. ala L e+h e⇌ala L c+h c
   h e H+ [extracellular space] + ala L e L-Alanine [extracellular space] <-> h c H+ [cytosol] + ala L c L-Alanine [cytosol]
   Genes: WP_011681085 or WP_014621719

8. ala L e+na1 e⇌ala L c+na1 c
   na1 e Sodium [extracellular space] + ala L e L-Alanine [extracellular space] <-> na1 c Sodium [cytosol] + ala L c L-Alanine [cytosol]
   Genes: WP_002949990 or WP_011681085 or WP_014621719

9. h e+leu L e⇌h c+leu L c
   h e H+ [extracellular space] + leu L e L-Leucine [extracellular space] <-> h c H+ [cytosol] + leu L c L-Leucine [cytosol]
   Genes: WP_014621104 or WP_014621719 or WP_014621426

10. h e+ser D e→h c+ser D c
   h e H+ [extracellular space] + ser D e D-Serine [extracellular space] -> h c H+ [cytosol] + ser D c D-Serine [cytosol]
   Genes: WP_011681085 or WP_014621719

11. h e+ura e→h c+ura c
   ura e Uracil [extracellular space] + h e H+ [extracellular space] -> h c H+ [cytosol] + ura c Uracil [cytosol]
   Genes: WP_002953094

12. ura e⇌ura c
   ura e Uracil [extracellular space] <-> ura c Uracil [cytosol]
   Genes: WP_002953094

13. atp c+h2o c+gly phe e→adp c+pi c+gly phe c
   gly phe e Gly-Phe [extracellular space] + atp c ATP C10H12N5O13P3 [cytosol] + h2o c H2O H2O [cytosol] -> pi c Phosphate [cytosol] + adp c ADP C10H12N5O10P2 [cytosol] + gly phe c Gly-Phe [cytosol]
   Genes: WP_014621138

14. pepm c→pepm w
   pepm c Peptidoglycan monomer: ditrans,octacis-undecaprenyldiphospho-N-acetyl-(N-acetylglucosaminyl)muramoyl-L-alanyl-gamma-D-isoglutaminyl-L-lysyl-(glycyl)5-D-alanyl-D-alanine [cytosol] -> pepm w Peptidoglycan monomer: ditrans,octacis-undecaprenyldiphospho-N-acetyl-(N-acetylglucosaminyl)muramoyl-L-alanyl-gamma-D-isoglutaminyl-L-lysyl-(glycyl)5-D-alanyl-D-alanine [wildtype staph aureus]
   Genes: WP_011225902

15. accoa w+pepm w→h c+coa w+pepmcoa w
   pepm w Peptidoglycan monomer: ditrans,octacis-undecaprenyldiphospho-N-acetyl-(N-acetylglucosaminyl)muramoyl-L-alanyl-gamma-D-isoglutaminyl-L-lysyl-(glycyl)5-D-alanyl-D-alanine [wildtype staph aureus] + accoa w Acetyl-CoA [wildtype staph aureus] -> coa w Coenzyme A [wildtype staph aureus] + h c H+ [cytosol] + pepmcoa w Acetylated peptidoglycan monomer [wildtype staph aureus]
   Genes: WP_011680575

16. 2.0pepm w→h c+pepd w+udcpdp w
   2 pepm w Peptidoglycan monomer: ditrans,octacis-undecaprenyldiphospho-N-acetyl-(N-acetylglucosaminyl)muramoyl-L-alanyl-gamma-D-isoglutaminyl-L-lysyl-(glycyl)5-D-alanyl-D-alanine [wildtype staph aureus] -> udcpdp w Undecaprenyl diphosphate [wildtype staph aureus] + h c H+ [cytosol] + pepd w Peptide C2H4NO2RC2H2NOR [wildtype staph aureus]
   Genes: WP_011681303

17. 9.0h2o c+6.0pepd w→12.0ala D c+6.0h c+PG ST w+5.0udcpdp w
   6 pepd w Peptide C2H4NO2RC2H2NOR [wildtype staph aureus] + 9 h2o c H2O H2O [cytosol] -> 5 udcpdp w Undecaprenyl diphosphate [wildtype staph aureus] + PG ST w Acetylglucosamine--N-acetylmuramoyl-(tetrapeptide) diphospho-undecaprenol dimer with L-(gly)5-D cross-link strand length 6 [wildtype staph aureus] + 6 h c H+ [cytosol] + 12 ala D c D-Alanine [cytosol]
   Genes: WP_014621449 and WP_011681303

18. h2o c+udcpdp w→h c+pi c+udcpp w
   udcpdp w Undecaprenyl diphosphate [wildtype staph aureus] + h2o c H2O H2O [cytosol] -> pi c Phosphate [cytosol] + h c H+ [cytosol] + udcpp w Undecaprenyl phosphate [wildtype staph aureus]
   Genes: WP_011225614

19. atp c+h2o c+glyb e→adp c+glyb c+h c+pi c
   glyb e Glycine betaine [extracellular space] + atp c ATP C10H12N5O13P3 [cytosol] + h2o c H2O H2O [cytosol] -> pi c Phosphate [cytosol] + adp c ADP C10H12N5O10P2 [cytosol] + h c H+ [cytosol] + glyb c Glycine betaine [cytosol]
   Genes: WP_014621472

20. atp c+h2o c+gly gln e→adp c+h c+pi c+gly gln c
   atp c ATP C10H12N5O13P3 [cytosol] + h2o c H2O H2O [cytosol] + gly gln e Gly-Gln [extracellular space] -> pi c Phosphate [cytosol] + adp c ADP C10H12N5O10P2 [cytosol] + h c H+ [cytosol] + gly gln c Gly-Gln [cytosol]
   Genes: WP_014621138

21. h e+phe L e→h c+phe L c
   h e H+ [extracellular space] + phe L e L-Phenylalanine [extracellular space] -> h c H+ [cytosol] + phe L c L-Phenylalanine [cytosol]
   Genes: WP_011681085 or WP_014621719

22. h e+hxan e→h c+hxan c
   hxan e Hypoxanthine [extracellular space] + h e H+ [extracellular space] -> h c H+ [cytosol] + hxan c Hypoxanthine [cytosol]
   Genes: WP_011681618

23. fe3 e←fe3 c
   fe3 c Iron (Fe3+) [cytosol] -> fe3 e Iron (Fe3+) [extracellular space]
   Genes: WP_014608606 and WP_002952253

24. atp c+h2o c+gly pro L e→adp c+h c+pi c+gly pro L c
   gly pro L e Gly pro L C7H12N2O3 [extracellular space] + atp c ATP C10H12N5O13P3 [cytosol] + h2o c H2O H2O [cytosol] -> pi c Phosphate [cytosol] + adp c ADP C10H12N5O10P2 [cytosol] + h c H+ [cytosol] + gly pro L c Gly pro L C7H12N2O3 [cytosol]
   Genes: WP_014621138

25. atp c+h2o c+gly asn L e→adp c+h c+pi c+gly asn L c
   gly asn L e Gly asn L C6H11N3O4 [extracellular space] + atp c ATP C10H12N5O13P3 [cytosol] + h2o c H2O H2O [cytosol] -> pi c Phosphate [cytosol] + gly asn L c Gly asn L C6H11N3O4 [cytosol] + adp c ADP C10H12N5O10P2 [cytosol] + h c H+ [cytosol]
   Genes: WP_014621138

26. h e+tsul e→h c+tsul c
   h e H+ [extracellular space] + tsul e Thiosulfate [extracellular space] -> h c H+ [cytosol] + tsul c Thiosulfate [cytosol]
   Genes: WP_014621885

27. atp c+h2o c+lysglugly e→adp c+h c+pi c+lysglugly c
   lysglugly e Lysine-glutamine-glycine tripeptide [extracellular space] + atp c ATP C10H12N5O13P3 [cytosol] + h2o c H2O H2O [cytosol] -> pi c Phosphate [cytosol] + adp c ADP C10H12N5O10P2 [cytosol] + h c H+ [cytosol] + lysglugly c Lysine-glutamine-glycine tripeptide [cytosol]
   Genes: WP_014621138

28. k c+nh4 e→nh4 c+k e
   k c Potassium [cytosol] + nh4 e Ammonium [extracellular space] -> nh4 c Ammonium [cytosol] + k e Potassium [extracellular space]
   Genes: WP_011225841

29. nh4 e⇌nh4 c
   nh4 e Ammonium [extracellular space] <-> nh4 c Ammonium [cytosol]
   Genes: WP_011225841

30. atp c+h2o c+ctbt e→adp c+ctbt c+h c+pi c
   ctbt e Crotonobetaine [extracellular space] + atp c ATP C10H12N5O13P3 [cytosol] + h2o c H2O H2O [cytosol] -> pi c Phosphate [cytosol] + adp c ADP C10H12N5O10P2 [cytosol] + ctbt c Crotonobetaine [cytosol] + h c H+ [cytosol]
   Genes: WP_014621472

31. pep c+acgam e→acgam6p c+pyr c
   acgam e N-Acetyl-D-glucosamine [extracellular space] + pep c Phosphoenolpyruvate [cytosol] -> pyr c Pyruvate [cytosol] + acgam6p c N-Acetyl-D-glucosamine 6-phosphate [cytosol]
   Genes: WP_014621931 and WP_002886106

32. atp c+h2o c+rib D c→adp c+h c+pi c+rib D e
   rib D c D-Ribose [cytosol] + atp c ATP C10H12N5O13P3 [cytosol] + h2o c H2O H2O [cytosol] -> pi c Phosphate [cytosol] + adp c ADP C10H12N5O10P2 [cytosol] + h c H+ [cytosol] + rib D e D-Ribose [extracellular space]
   Genes: WP_011680665

33. cobalt2 c⇌cobalt2 e
   cobalt2 c Co2+ [cytosol] <-> cobalt2 e Co2+ [extracellular space]
   Genes: WP_011681104

34. atp c+h2o c+gthrd e→adp c+gthrd c+h c+pi c
   atp c ATP C10H12N5O13P3 [cytosol] + h2o c H2O H2O [cytosol] + gthrd e Reduced glutathione [extracellular space] -> pi c Phosphate [cytosol] + adp c ADP C10H12N5O10P2 [cytosol] + h c H+ [cytosol] + gthrd c Reduced glutathione [cytosol]
   Genes: WP_004197070 or WP_002947266 or WP_014622003 or WP_014621405 or WP_014621574 or WP_002946084 or WP_002948618 or WP_014621986 or WP_014621187 or WP_041829065 or WP_011225969 or WP_002948269 or WP_014608441 or WP_155105333 or WP_014608439 or WP_011680921 or (WP_004197070 and WP_002947266 and WP_014621855 and WP_014621405 and WP_014621574 and WP_002946084 and WP_011680888 and WP_002948618 and WP_014621986 and WP_002947796 and WP_014621187 and WP_041829065 and WP_014621236 and WP_011225969 and WP_002948269 and WP_014608441 and WP_155105333 and WP_014608439 and WP_011681682 and WP_011680921 and WP_014608534 and WP_014621773 and WP_014621017 and WP_041829124 and WP_014621538 and WP_014621028 and WP_011681651 and WP_011681349) or WP_014621956 or WP_014608534 or WP_014621773 or WP_014621017 or WP_014621538 or WP_011681651 or WP_011681349 or WP_014621386

35. h e+mn2 e→h c+mn2 c
   h e H+ [extracellular space] + mn2 e Manganese [extracellular space] -> h c H+ [cytosol] + mn2 c Manganese [cytosol]
   Genes: WP_014621797

36. pep c+arbt e→arbt6p c+pyr c
   arbt e Arbutin C12H16O7 [extracellular space] + pep c Phosphoenolpyruvate [cytosol] -> arbt6p c Arbutin 6-phosphate [cytosol] + pyr c Pyruvate [cytosol]
   Genes: WP_014621931 and WP_002886106

37. pep c+acgam w→acgam6p c+pyr c
   pep c Phosphoenolpyruvate [cytosol] + acgam w N-Acetyl-D-glucosamine [wildtype staph aureus] -> pyr c Pyruvate [cytosol] + acgam6p c N-Acetyl-D-glucosamine 6-phosphate [cytosol]
   Genes: WP_014621931 and WP_002952035 and WP_002886106

38. pep c+gam e→gam6p c+pyr c
   gam e D-Glucosamine [extracellular space] + pep c Phosphoenolpyruvate [cytosol] -> gam6p c D-Glucosamine 6-phosphate [cytosol] + pyr c Pyruvate [cytosol]
   Genes: WP_014621931 and WP_002886106

39. atp c+h2o c+malt e→adp c+h c+malt c+pi c, EC 3.6.3.19
   malt e Maltose C12H22O11 [extracellular space] + atp c ATP C10H12N5O13P3 [cytosol] + h2o c H2O H2O [cytosol] -> pi c Phosphate [cytosol] + adp c ADP C10H12N5O10P2 [cytosol] + h c H+ [cytosol] + malt c Maltose C12H22O11 [cytosol]
   Genes: WP_014621239

40. atp c+h2o c+zn2 e→adp c+h c+pi c+zn2 c, EC 3.6.3.5
   zn2 e Zinc [extracellular space] + atp c ATP C10H12N5O13P3 [cytosol] + h2o c H2O H2O [cytosol] -> pi c Phosphate [cytosol] + adp c ADP C10H12N5O10P2 [cytosol] + h c H+ [cytosol] + zn2 c Zinc [cytosol]
   Genes: WP_004197070 and WP_002947266 and WP_011681232 and WP_014621081 and WP_014621892 and WP_011681238 and WP_014608439 and WP_014621405 and WP_014621574 and WP_002948618 and WP_014621773 and WP_014621017 and WP_011681651 and WP_014621187 and WP_011681349

41. fol e→fol c
   fol e Folate [extracellular space] -> fol c Folate [cytosol]
   Genes: WP_004197070 and WP_011225969 and WP_011681238 and WP_014608439 and WP_014621405 and WP_014621608 and WP_002946084 and WP_002948618 and WP_011680921 and WP_014608534 and WP_014621986 and WP_014621773 and WP_014621017 and WP_011681651 and WP_014621187 and WP_011681046 and WP_011681349

42. atp c+h2o c+ala L glu L e→adp c+h c+pi c+ala L glu L c
   ala L glu L e Ala L glu L C8H13N2O5 [extracellular space] + atp c ATP C10H12N5O13P3 [cytosol] + h2o c H2O H2O [cytosol] -> pi c Phosphate [cytosol] + adp c ADP C10H12N5O10P2 [cytosol] + h c H+ [cytosol] + ala L glu L c Ala L glu L C8H13N2O5 [cytosol]
   Genes: WP_014621138

43. pep c+fru e→f1p c+pyr c
   fru e D-Fructose [extracellular space] + pep c Phosphoenolpyruvate [cytosol] -> f1p c D-Fructose 1-phosphate [cytosol] + pyr c Pyruvate [cytosol]
   Genes: WP_014621443 or (WP_014621931 and WP_002886106 and WP_014621136) or (WP_014621931 and WP_014608321 and WP_002886106) or WP_011681573

44. pep c+acgala e→pyr c+acgal6p c
   acgala e N Acetyl D galactosamine [extracellular space] + pep c Phosphoenolpyruvate [cytosol] -> acgal6p c N Acetyl D galactosamine 6 phosphate C8H16NO9P [cytosol] + pyr c Pyruvate [cytosol]
   Genes: WP_014621931 and WP_002886106

45. h e+lipoate e→h c+lipoate c
   lipoate e Lipoate [extracellular space] + h e H+ [extracellular space] -> h c H+ [cytosol] + lipoate c Lipoate [cytosol]
   Genes: WP_011680592

46. h e+ser L e→h c+ser L c
   h e H+ [extracellular space] + ser L e L-Serine [extracellular space] -> h c H+ [cytosol] + ser L c L-Serine [cytosol]
   Genes: WP_011681085 or WP_014621719

47. atp c+h2o c+gln L e→adp c+gln L c+h c+pi c, EC 3.6.3.21
   gln L e L-Glutamine [extracellular space] + atp c ATP C10H12N5O13P3 [cytosol] + h2o c H2O H2O [cytosol] -> pi c Phosphate [cytosol] + adp c ADP C10H12N5O10P2 [cytosol] + h c H+ [cytosol] + gln L c L-Glutamine [cytosol]
   Genes: WP_004197070 and WP_002947266 and WP_014621892 and WP_002946609 and WP_014608441 and WP_155105333 and WP_014608439 and WP_014621405 and WP_011680847 and WP_014621574 and WP_014621133 and WP_002946084 and WP_002948618 and WP_011680921 and WP_014608534 and WP_014621986 and WP_014621773 and WP_014621017 and WP_014621538 and WP_011681651 and WP_014621187 and WP_041829065 and WP_011681349

48. atp c+h2o c+pi e→adp c+h c+2.0pi c, EC 3.6.3.27
   pi e Phosphate [extracellular space] + atp c ATP C10H12N5O13P3 [cytosol] + h2o c H2O H2O [cytosol] -> 2 pi c Phosphate [cytosol] + adp c ADP C10H12N5O10P2 [cytosol] + h c H+ [cytosol]
   Genes: (WP_004197070 and WP_002947266 and WP_014622003 and WP_014608052 and WP_011681238 and WP_014608441 and WP_155105333 and WP_014608439 and WP_014621574 and WP_002946084 and WP_014621292 and WP_002948618 and WP_014621773 and WP_014608115 and WP_011681651 and WP_014621187 and WP_011681349) or (WP_004197070 and WP_002947266 and WP_014622003 and WP_014608052 and WP_011681238 and WP_014608441 and WP_155105333 and WP_014608439 and WP_014621405 and WP_014621574 and WP_014621292 and WP_002946084 and WP_011680888 and WP_002948618 and WP_014608534 and WP_014621773 and WP_014608115 and WP_014621187 and WP_041829065 and WP_011681349)

49. h e+trp L e→h c+trp L c
   h e H+ [extracellular space] + trp L e L-Tryptophan [extracellular space] -> h c H+ [cytosol] + trp L c L-Tryptophan [cytosol]
   Genes: WP_011681085 or WP_014621719

50. atp c+h2o c+ala leu e→adp c+h c+pi c+ala leu c
   ala leu e Ala-Leu [extracellular space] + atp c ATP C10H12N5O13P3 [cytosol] + h2o c H2O H2O [cytosol] -> pi c Phosphate [cytosol] + adp c ADP C10H12N5O10P2 [cytosol] + h c H+ [cytosol] + ala leu c Ala-Leu [cytosol]
   Genes: WP_014621138

51. atp c+h2o c+met L ala L e→adp c+h c+pi c+met L ala L c
   met L ala L e Met L ala L C8H16N2O3S [extracellular space] + atp c ATP C10H12N5O13P3 [cytosol] + h2o c H2O H2O [cytosol] -> pi c Phosphate [cytosol] + adp c ADP C10H12N5O10P2 [cytosol] + h c H+ [cytosol] + met L ala L c Met L ala L C8H16N2O3S [cytosol]
   Genes: WP_014621138

52. atp c+h2o c+serglugly e→adp c+h c+pi c+serglugly c
   serglugly e Serine-glutamine-glycine tripeptide [extracellular space] + atp c ATP C10H12N5O13P3 [cytosol] + h2o c H2O H2O [cytosol] -> pi c Phosphate [cytosol] + adp c ADP C10H12N5O10P2 [cytosol] + h c H+ [cytosol] + serglugly c Serine-glutamine-glycine tripeptide [cytosol]
   Genes: WP_014621138

53. pep c+cellb e→pyr c+6pgg c
   cellb e Cellobiose [extracellular space] + pep c Phosphoenolpyruvate [cytosol] -> 6pgg c 6-Phospho-beta-D-glucosyl-(1,4)-D-glucose [cytosol] + pyr c Pyruvate [cytosol]
   Genes: WP_014621931 and WP_002886106

54. atp c+h2o c+met L e→adp c+h c+met L c+pi c
   met L e L-Methionine [extracellular space] + atp c ATP C10H12N5O13P3 [cytosol] + h2o c H2O H2O [cytosol] -> pi c Phosphate [cytosol] + adp c ADP C10H12N5O10P2 [cytosol] + h c H+ [cytosol] + met L c L-Methionine [cytosol]
   Genes: (WP_014621987 and WP_002949605 and WP_011681262) or (WP_014621987 and WP_011681741 and WP_002949605 and WP_011680847 and WP_011681262) or WP_002949605 or WP_011681262

55. atp c+h2o c+thm e→adp c+h c+pi c+thm c
   atp c ATP C10H12N5O13P3 [cytosol] + h2o c H2O H2O [cytosol] + thm e Thiamin [extracellular space] -> pi c Phosphate [cytosol] + adp c ADP C10H12N5O10P2 [cytosol] + h c H+ [cytosol] + thm c Thiamin [cytosol]
   Genes: WP_011681716 and WP_011680939 and WP_011681659

56. glyc c⇌glyc e
   glyc c Glycerol [cytosol] <-> glyc e Glycerol [extracellular space]
   Genes: WP_002885495

57. atp c+h2o c+ala L asp L e→adp c+h c+pi c+ala L asp L c
   atp c ATP C10H12N5O13P3 [cytosol] + h2o c H2O H2O [cytosol] + ala L asp L e Ala L asp L C7H11N2O5 [extracellular space] -> pi c Phosphate [cytosol] + adp c ADP C10H12N5O10P2 [cytosol] + h c H+ [cytosol] + ala L asp L c Ala L asp L C7H11N2O5 [cytosol]
   Genes: WP_014621138

58. h e+xan e→h c+xan c
   h e H+ [extracellular space] + xan e Xanthine [extracellular space] -> h c H+ [cytosol] + xan c Xanthine [cytosol]
   Genes: WP_002953094

59. atp c+h2o c+spmd e→adp c+h c+pi c+spmd c, EC 3.6.3.31
   spmd e Spermidine [extracellular space] + atp c ATP C10H12N5O13P3 [cytosol] + h2o c H2O H2O [cytosol] -> pi c Phosphate [cytosol] + adp c ADP C10H12N5O10P2 [cytosol] + h c H+ [cytosol] + spmd c Spermidine [cytosol]
   Genes: WP_011226115 and WP_014622040 and WP_011681650 and WP_011226984 and WP_014621239

60. atp c+h2o c+4ahmmp e→4ahmmp c+adp c+h c+pi c
   4ahmmp e 4-Amino-5-hydroxymethyl-2-methylpyrimidine [extracellular space] + atp c ATP C10H12N5O13P3 [cytosol] + h2o c H2O H2O [cytosol] -> pi c Phosphate [cytosol] + 4ahmmp c 4-Amino-5-hydroxymethyl-2-methylpyrimidine [cytosol] + adp c ADP C10H12N5O10P2 [cytosol] + h c H+ [cytosol]
   Genes: WP_011681716 and WP_011680939 and WP_011681659

61. atp c+h2o c+asp L e→adp c+asp L c+h c+pi c, EC 3.6.3.21
   asp L e L-Aspartate [extracellular space] + atp c ATP C10H12N5O13P3 [cytosol] + h2o c H2O H2O [cytosol] -> pi c Phosphate [cytosol] + adp c ADP C10H12N5O10P2 [cytosol] + h c H+ [cytosol] + asp L c L-Aspartate [cytosol]
   Genes: WP_004197070 and WP_002947266 and WP_014622003 and WP_014621405 and WP_014621574 and WP_002946084 and WP_002948618 and WP_014621986 and WP_014621187 and WP_041829065 and WP_011225969 and WP_002948269 and WP_014608441 and WP_155105333 and WP_014608439 and WP_014621737 and WP_011680921 and WP_014621956 and WP_014608534 and WP_014621773 and WP_014621017 and WP_014621538 and WP_011681651 and WP_011681349 and WP_014621386

62. pep c+sbt D e→pyr c+sbt6p c
   sbt D e D-Sorbitol [extracellular space] + pep c Phosphoenolpyruvate [cytosol] -> pyr c Pyruvate [cytosol] + sbt6p c D-Sorbitol 6-phosphate [cytosol]
   Genes: WP_014621931 and WP_002886106

63. atp c+h2o c+ptrc e→adp c+h c+pi c+ptrc c, EC 3.6.3.31
   ptrc e Putrescine [extracellular space] + atp c ATP C10H12N5O13P3 [cytosol] + h2o c H2O H2O [cytosol] -> pi c Phosphate [cytosol] + adp c ADP C10H12N5O10P2 [cytosol] + h c H+ [cytosol] + ptrc c Putrescine [cytosol]
   Genes: WP_011226115 and WP_014622040 and WP_011681650 and WP_011226984 and WP_014621239

64. atp c+h2o c+gly leu e→adp c+pi c+gly leu c
   gly leu e Gly-Leu [extracellular space] + atp c ATP C10H12N5O13P3 [cytosol] + h2o c H2O H2O [cytosol] -> pi c Phosphate [cytosol] + adp c ADP C10H12N5O10P2 [cytosol] + gly leu c Gly-Leu [cytosol]
   Genes: WP_014621138

65. WTA40r c+20.0pg MRSA ala c→WTA40r ala w+20.0pg MRSA c
   WTA40r c (Rbo-P)40-[2-(alphaGlcNac)-Rbo-P]-Gro-P-Gro-P-ManNAc-GlcNAc-PP-undecaprenol [cytosol] + 20 pg MRSA ala c 2-O-D-alanyl-1-O-phosphatidylglycerol [cytosol] -> WTA40r ala w [wildtype staph aureus] + 20 pg MRSA c L-1-phosphatidyl-sn-glycerol (MRSA) [cytosol]
   Genes: WP_162465556 and WP_002950226

66. 3g12dgr MRSA w+20.0pg MRSA c→LTA w+20.0dag MRSA c
   3g12dgr MRSA w 1,2-diacyl-3-O-(beta-D-glucopyranosyl-(1->6)-O-beta-D-glucopyranosyl)-sn-glycerol [wildtype staph aureus] + 20 pg MRSA c L-1-phosphatidyl-sn-glycerol (MRSA) [cytosol] -> LTA w Lipoteichoic acid; 1,2-diacyl-3-O-[6-O-(sn-glycerol phospho)n-(sn-glycerol phospho)-(beta-D-glucopyranosyl-(1->6)-O-beta-D-glucopyranosyl)]-sn-glycerol [wildtype staph aureus] + 20 dag MRSA c 1,2-diacyl-sn-glycerol 3-phosphate (MRSA) [cytosol]
   Genes: WP_014621059

67. LTA w+pg MRSA ala c→LTA ala w+pg MRSA c
   LTA w Lipoteichoic acid; 1,2-diacyl-3-O-[6-O-(sn-glycerol phospho)n-(sn-glycerol phospho)-(beta-D-glucopyranosyl-(1->6)-O-beta-D-glucopyranosyl)]-sn-glycerol [wildtype staph aureus] + pg MRSA ala c 2-O-D-alanyl-1-O-phosphatidylglycerol [cytosol] -> LTA ala w Alanylated type 1 lipoteichoic acid; 1,2-diacyl-3-O-[6-O-(2-O-N-acetyl-alpha-D-glucosamine-sn-glycerol phospho)n-(2-O-D-alanyl-sn-glycerol phospho)m(sn-glycerol phospho)-(beta-D-glucopyranosyl-(1->6)-O-beta-D-glucopyranosyl)]-sn-glycerol type I LTA [wildtype staph aureus] + pg MRSA c L-1-phosphatidyl-sn-glycerol (MRSA) [cytosol]
   Genes: WP_002950226

68. atp c+h2o c+ile L e→adp c+h c+ile L c+pi c
   ile L e L-Isoleucine [extracellular space] + atp c ATP C10H12N5O13P3 [cytosol] + h2o c H2O H2O [cytosol] -> pi c Phosphate [cytosol] + adp c ADP C10H12N5O10P2 [cytosol] + h c H+ [cytosol] + ile L c L-Isoleucine [cytosol]
   Genes: WP_004197070 and WP_002947266 and WP_014622003 and WP_014621324 and WP_155105333 and WP_014608439 and WP_014621405 and WP_002948618 and WP_014621956 and WP_014621986 and WP_014621773 and WP_014621017 and WP_014621538 and WP_011681651 and WP_014621187 and WP_041829065 and WP_023909868 and WP_011681349 and WP_011681729

69. atp c+h2o c+gly glu L e→adp c+h c+pi c+gly glu L c
   gly_glu__L_e_Gly glu L C7H11N2O5 [extracellular space] + atp c ATP C10H12N5O13P3 [cytosol] + h2o c H2O H2O [cytosol] -> pi c Phosphate [cytosol] + adp c ADP C10H12N5O10P2 [cytosol] + h c H+ [cytosol] + gly glu L c Gly glu L C7H11N2O5 [cytosol]
   Genes: WP_014621138

70. atp c+h2o c+gly tyr e→adp c+pi c+gly tyr c
   atp c ATP C10H12N5O13P3 [cytosol] + h2o c H2O H2O [cytosol] + gly tyr e Gly-Tyr [extracellular space] -> pi c Phosphate [cytosol] + adp c ADP C10H12N5O10P2 [cytosol] + gly tyr c Gly-Tyr [cytosol]
   Genes: WP_014621138

71. atp c+h2o c+fe2 e→adp c+fe2 c+h c+pi c
   fe2 e Fe2+ mitochondria [extracellular space] + atp c ATP C10H12N5O13P3 [cytosol] + h2o c H2O H2O [cytosol] -> pi c Phosphate [cytosol] + adp c ADP C10H12N5O10P2 [cytosol] + h c H+ [cytosol] + fe2 c Fe2+ mitochondria [cytosol]
   Genes: WP_014621411

72. pep c+sucr e→pyr c+suc6p c
   sucr e Sucrose C12H22O11 [extracellular space] + pep c Phosphoenolpyruvate [cytosol] -> suc6p c Sucrose 6-phosphate [cytosol] + pyr c Pyruvate [cytosol]
   Genes: (WP_014621931 and WP_002886106) or (WP_014621931 and WP_002946733 and WP_002886106)

73. atp c+h2o c+glyglygln e→adp c+h c+pi c+glyglygln c
   atp c ATP C10H12N5O13P3 [cytosol] + h2o c H2O H2O [cytosol] + glyglygln e Glycine-glycine-glutamine tripeptide [extracellular space] -> pi c Phosphate [cytosol] + adp c ADP C10H12N5O10P2 [cytosol] + h c H+ [cytosol] + glyglygln c Glycine-glycine-glutamine tripeptide [cytosol]
   Genes: WP_014621138

74. h e+tyr L e→h c+tyr L c
   h e H+ [extracellular space] + tyr L e L-Tyrosine [extracellular space] -> tyr L c L-Tyrosine [cytosol] + h c H+ [cytosol]
   Genes: WP_011681085 or WP_014621719

75. atp c+h2o c+sprm e→adp c+h c+pi c+sprm c
   sprm_e_Spermine C10H30N4 [extracellular space] + atp c ATP C10H12N5O13P3 [cytosol] + h2o c H2O H2O [cytosol] -> pi c Phosphate [cytosol] + adp c ADP C10H12N5O10P2 [cytosol] + h c H+ [cytosol] + sprm c Spermine C10H30N4 [cytosol]
   Genes: WP_011226115 and WP_014622040 and WP_011681650 and WP_011226984 and WP_014621239

76. atp c+h2o c+ala L e→adp c+ala L c+h c+pi c
   ala L e L-Alanine [extracellular space] + atp c ATP C10H12N5O13P3 [cytosol] + h2o c H2O H2O [cytosol] -> pi c Phosphate [cytosol] + adp c ADP C10H12N5O10P2 [cytosol] + h c H+ [cytosol] + ala L c L-Alanine [cytosol]
   Genes: WP_004197070 and WP_002947266 and WP_014622003 and WP_014621324 and WP_155105333 and WP_014608439 and WP_014621405 and WP_002948618 and WP_014621956 and WP_014621986 and WP_014621773 and WP_014621017 and WP_014621538 and WP_011681651 and WP_014621187 and WP_041829065 and WP_023909868 and WP_011681349 and WP_011681729

77. pep c+man e→man6p c+pyr c
   man e D-Mannose [extracellular space] + pep c Phosphoenolpyruvate [cytosol] -> man6p c D-Mannose 6-phosphate [cytosol] + pyr c Pyruvate [cytosol]
   Genes: WP_014621443 or (WP_014621931 and WP_014608321 and WP_002886106) or WP_011681573

78. atp c+h2o c+ala gln e→adp c+h c+pi c+ala gln c
   ala gln e Ala-Gln [extracellular space] + atp c ATP C10H12N5O13P3 [cytosol] + h2o c H2O H2O [cytosol] -> pi c Phosphate [cytosol] + ala gln c Ala-Gln [cytosol] + adp c ADP C10H12N5O10P2 [cytosol] + h c H+ [cytosol]
   Genes: WP_014621138

79. atp c+h2o c+cgly e→adp c+cgly c+h c+pi c
   cgly e Cys Gly C5H10N2O3S [extracellular space] + atp c ATP C10H12N5O13P3 [cytosol] + h2o c H2O H2O [cytosol] -> pi c Phosphate [cytosol] + adp c ADP C10H12N5O10P2 [cytosol] + h c H+ [cytosol] + cgly c Cys Gly C5H10N2O3S [cytosol]
   Genes: WP_014621138

80. atp c+h2o c+btbet e→adp c+h c+pi c+btbet c
   btbet e Butyro-betaine [extracellular space] + atp c ATP C10H12N5O13P3 [cytosol] + h2o c H2O H2O [cytosol] -> pi c Phosphate [cytosol] + adp c ADP C10H12N5O10P2 [cytosol] + h c H+ [cytosol] + btbet c Butyro-betaine [cytosol]
   Genes: WP_014621472

81. pep c+acmana e→acmanap c+pyr c
   acmana e N-Acetyl-D-mannosamine [extracellular space] + pep c Phosphoenolpyruvate [cytosol] -> acmanap c N-Acetyl-D-mannosamine 6-phosphate [cytosol] + pyr c Pyruvate [cytosol]
   Genes: WP_002952035 or (WP_014621931 and WP_002886106)

82. atp c+h2o c+gly asp L e→adp c+h c+pi c+gly asp L c
   gly asp L e Gly asp L C6H9N2O5 [extracellular space] + atp c ATP C10H12N5O13P3 [cytosol] + h2o c H2O H2O [cytosol] -> pi c Phosphate [cytosol] + adp c ADP C10H12N5O10P2 [cytosol] + h c H+ [cytosol] + gly asp L c Gly asp L C6H9N2O5 [cytosol]
   Genes: WP_014621138

83. atp c+h2o c+glu L e→adp c+glu L c+h c+pi c, EC 3.6.3.21
   glu L e L-Glutamate [extracellular space] + atp c ATP C10H12N5O13P3 [cytosol] + h2o c H2O H2O [cytosol] -> pi c Phosphate [cytosol] + adp c ADP C10H12N5O10P2 [cytosol] + h c H+ [cytosol] + glu L c L-Glutamate [cytosol]
   Genes: (WP_004197070 and WP_002947266 and WP_014622003 and WP_011681208 and WP_014621405 and WP_014621574 and WP_014621133 and WP_002946084 and WP_011680888 and WP_002948618 and WP_014621597 and WP_014621986 and WP_002947796 and WP_014621187 and WP_041829065 and WP_014621472 and WP_014621236 and WP_011225969 and WP_002948269 and WP_014608441 and WP_155105333 and WP_014608439 and WP_011680921 and WP_014621956 and WP_014608534 and WP_014621773 and WP_041829124 and WP_014621017 and WP_014621028 and WP_014621538 and WP_011681651 and WP_011681349 and WP_014621386) or (WP_004197070 and WP_002947266 and WP_014622003 and WP_014621405 and WP_014621574 and WP_002946084 and WP_002948618 and WP_014621986 and WP_014621187 and WP_041829065 and WP_011225969 and WP_002948269 and WP_014608441 and WP_155105333 and WP_014608439 and WP_014621737 and WP_011680921 and WP_014621956 and WP_014608534 and WP_014621773 and WP_014621017 and WP_014621538 and WP_011681651 and WP_011681349 and WP_014621386)

84. atp c+h2o c+alagly e→adp c+h c+pi c+alagly c
   alagly e L-alanylglycine [extracellular space] + atp c ATP C10H12N5O13P3 [cytosol] + h2o c H2O H2O [cytosol] -> pi c Phosphate [cytosol] + adp c ADP C10H12N5O10P2 [cytosol] + h c H+ [cytosol] + alagly c L-alanylglycine [cytosol]
   Genes: WP_014621138

85. atp c+h2o c+ala his e→adp c+h c+pi c+ala his c
   ala his e Ala-His [extracellular space] + atp c ATP C10H12N5O13P3 [cytosol] + h2o c H2O H2O [cytosol] -> pi c Phosphate [cytosol] + ala his c Ala-His [cytosol] + adp c ADP C10H12N5O10P2 [cytosol] + h c H+ [cytosol]
   Genes: WP_014621138

86. atp c+h2o c+arg L e→adp c+arg L c+h c+pi c, EC 3.6.3.21
   arg L e L-Arginine [extracellular space] + atp c ATP C10H12N5O13P3 [cytosol] + h2o c H2O H2O [cytosol] -> pi c Phosphate [cytosol] + adp c ADP C10H12N5O10P2 [cytosol] + h c H+ [cytosol] + arg L c L-Arginine [cytosol]
   Genes: WP_004197070 and WP_002947266 and WP_014622003 and WP_011680859 and WP_011681208 and WP_014621405 and WP_014621574 and WP_014621133 and WP_014622029 and WP_002946084 and WP_011680888 and WP_002948618 and WP_167316235 and WP_014621597 and WP_014621986 and WP_002947796 and WP_014621187 and WP_041829065 and WP_014621472 and WP_014621236 and WP_011225969 and WP_002948269 and WP_014608441 and WP_155105333 and WP_014608439 and WP_011680921 and WP_014621956 and WP_014608534 and WP_014621773 and WP_041829124 and WP_014621017 and WP_014621028 and WP_014621538 and WP_011681651 and WP_011681349 and WP_014621386

87. atp c+h2o c+met D e→adp c+h c+met D c+pi c
   met D e D-Methionine [extracellular space] + atp c ATP C10H12N5O13P3 [cytosol] + h2o c H2O H2O [cytosol] -> pi c Phosphate [cytosol] + adp c ADP C10H12N5O10P2 [cytosol] + h c H+ [cytosol] + met D c D-Methionine [cytosol]
   Genes: (WP_014621987 and WP_011681741 and WP_002949605 and WP_011681262) or (WP_014621987 and WP_011681741 and WP_002949605 and WP_011680847 and WP_011681262)

88. gua e+h e→gua c+h c
   gua e Guanine [extracellular space] + h e H+ [extracellular space] -> h c H+ [cytosol] + gua c Guanine [cytosol]
   Genes: WP_011681618

89. atp c+h2o c+ppi e→adp c+h c+pi c+ppi c
   ppi e Diphosphate [extracellular space] + atp c ATP C10H12N5O13P3 [cytosol] + h2o c H2O H2O [cytosol] -> pi c Phosphate [cytosol] + adp c ADP C10H12N5O10P2 [cytosol] + h c H+ [cytosol] + ppi c Diphosphate [cytosol]
   Genes: WP_004197070 and WP_002947266 and WP_014622003 and WP_014608052 and WP_011681238 and WP_014608441 and WP_155105333 and WP_014608439 and WP_014621574 and WP_002946084 and WP_014621292 and WP_002948618 and WP_014621773 and WP_014608115 and WP_011681651 and WP_014621187 and WP_011681349

90. atp c+h2o c+ala L thr L e→adp c+h c+pi c+ala L thr L c
   ala L thr L e Ala-L-Thr-L [extracellular space] + atp c ATP C10H12N5O13P3 [cytosol] + h2o c H2O H2O [cytosol] -> pi c Phosphate [cytosol] + adp c ADP C10H12N5O10P2 [cytosol] + h c H+ [cytosol] + ala L thr L c Ala-L-Thr-L [cytosol]
   Genes: WP_014621138

91. atp c+h2o c+leu L e→adp c+h c+leu L c+pi c
   leu L e L-Leucine [extracellular space] + atp c ATP C10H12N5O13P3 [cytosol] + h2o c H2O H2O [cytosol] -> pi c Phosphate [cytosol] + adp c ADP C10H12N5O10P2 [cytosol] + h c H+ [cytosol] + leu L c L-Leucine [cytosol]
   Genes: WP_004197070 and WP_002947266 and WP_014622003 and WP_014621324 and WP_155105333 and WP_014608439 and WP_014621405 and WP_002948618 and WP_014621956 and WP_014621986 and WP_014621773 and WP_014621017 and WP_014621538 and WP_011681651 and WP_014621187 and WP_041829065 and WP_023909868 and WP_011681349 and WP_011681729

92. atp c+h2o c+metsox S L e→adp c+h c+metsox S L c+pi c
   atp c ATP C10H12N5O13P3 [cytosol] + h2o c H2O H2O [cytosol] + metsox S L e L-Methionine Sulfoxide [extracellular space] -> pi c Phosphate [cytosol] + adp c ADP C10H12N5O10P2 [cytosol] + h c H+ [cytosol] + metsox S L c L-Methionine Sulfoxide [cytosol]
   Genes: (WP_014621987 and WP_002949605 and WP_011681262) or WP_002949605 or WP_011681262

93. atp c+h2o c+gly cys e→adp c+pi c+gly cys c
   gly cys e Gly-Cys [extracellular space] + atp c ATP C10H12N5O13P3 [cytosol] + h2o c H2O H2O [cytosol] -> pi c Phosphate [cytosol] + adp c ADP C10H12N5O10P2 [cytosol] + gly cys c Gly-Cys [cytosol]
   Genes: WP_014621138

94. atp c+h2o c+thr L e→adp c+h c+pi c+thr L c
   thr L e L-Threonine [extracellular space] + atp c ATP C10H12N5O13P3 [cytosol] + h2o c H2O H2O [cytosol] -> pi c Phosphate [cytosol] + adp c ADP C10H12N5O10P2 [cytosol] + thr L c L-Threonine [cytosol] + h c H+ [cytosol]
   Genes: WP_004197070 and WP_002947266 and WP_014622003 and WP_014621324 and WP_155105333 and WP_014608439 and WP_014621405 and WP_002948618 and WP_014621956 and WP_014621986 and WP_014621773 and WP_014621017 and WP_014621538 and WP_011681651 and WP_014621187 and WP_041829065 and WP_023909868 and WP_011681349 and WP_011681729

95. pep c+galt e→galt1p c+pyr c
   galt e Galactitol [extracellular space] + pep c Phosphoenolpyruvate [cytosol] -> galt1p c Galactitol 1-phosphate [cytosol] + pyr c Pyruvate [cytosol]
   Genes: WP_014621931 and WP_002886106

96. pep c+salcn e→pyr c+salcn6p c
   salcn e Salicin C13H18O7 [extracellular space] + pep c Phosphoenolpyruvate [cytosol] -> salcn6p c Salicin 6-phosphate [cytosol] + pyr c Pyruvate [cytosol]
   Genes: WP_014621931 and WP_002886106

97. h e+thr L e→h c+thr L c
   thr L e L-Threonine [extracellular space] + h e H+ [extracellular space] -> thr L c L-Threonine [cytosol] + h c H+ [cytosol]
   Genes: WP_011681085 or WP_014621719

98. atp c+h2o c+gly met e→adp c+h c+pi c+gly met c
   gly met e Gly-Met [extracellular space] + atp c ATP C10H12N5O13P3 [cytosol] + h2o c H2O H2O [cytosol] -> pi c Phosphate [cytosol] + adp c ADP C10H12N5O10P2 [cytosol] + h c H+ [cytosol] + gly met c Gly-Met [cytosol]
   Genes: WP_014621138

99. pep c+glc D e→g6p c+pyr c
   glc D e D-Glucose [extracellular space] + pep c Phosphoenolpyruvate [cytosol] -> pyr c Pyruvate [cytosol] + g6p c D-Glucose 6-phosphate [cytosol]
   Genes: WP_014621443 or (WP_014621931 and WP_014608321 and WP_002886106) or WP_011681573

100. atp c+h2o c+cys L e→adp c+cys L c+h c+pi c, EC 3.6.3.21
   cys L e L-Cysteine [extracellular space] + atp c ATP C10H12N5O13P3 [cytosol] + h2o c H2O H2O [cytosol] -> pi c Phosphate [cytosol] + adp c ADP C10H12N5O10P2 [cytosol] + h c H+ [cytosol] + cys L c L-Cysteine [cytosol]
   Genes: WP_004197070 and WP_002947266 and WP_014621855 and WP_014621405 and WP_014621574 and WP_014621321 and WP_002946084 and WP_011680888 and WP_002948618 and WP_014621986 and WP_002947796 and WP_014621187 and WP_041829065 and WP_014621236 and WP_041829150 and WP_011225969 and WP_002948269 and WP_014608441 and WP_155105333 and WP_014621019 and WP_014608439 and WP_011681682 and WP_011680921 and WP_014608534 and WP_014621773 and WP_014621017 and WP_041829124 and WP_014621538 and WP_014621028 and WP_011681651 and WP_011681349

101. atp c+h2o c+val L e→adp c+h c+pi c+val L c
   atp c ATP C10H12N5O13P3 [cytosol] + h2o c H2O H2O [cytosol] + val L e L-Valine [extracellular space] -> pi c Phosphate [cytosol] + adp c ADP C10H12N5O10P2 [cytosol] + h c H+ [cytosol] + val L c L-Valine [cytosol]
   Genes: WP_004197070 and WP_002947266 and WP_014622003 and WP_014621324 and WP_155105333 and WP_014608439 and WP_014621405 and WP_002948618 and WP_014621956 and WP_014621986 and WP_014621773 and WP_014621017 and WP_014621538 and WP_011681651 and WP_014621187 and WP_041829065 and WP_023909868 and WP_011681349 and WP_011681729

102. atp c+h2o c+metsox R L e→adp c+h c+metsox R L c+pi c
   metsox R L e L-methionine-R-sulfoxide [extracellular space] + atp c ATP C10H12N5O13P3 [cytosol] + h2o c H2O H2O [cytosol] -> pi c Phosphate [cytosol] + adp c ADP C10H12N5O10P2 [cytosol] + h c H+ [cytosol] + metsox R L c L-methionine-R-sulfoxide [cytosol]
   Genes: (WP_014621987 and WP_002949605 and WP_011681262) or WP_002949605 or WP_011681262

103. atp c+h2o c+mg2 e→adp c+h c+mg2 c+pi c, EC 3.6.3.2
   mg2 e Magnesium [extracellular space] + atp c ATP C10H12N5O13P3 [cytosol] + h2o c H2O H2O [cytosol] -> mg2 c Magnesium [cytosol] + pi c Phosphate [cytosol] + adp c ADP C10H12N5O10P2 [cytosol] + h c H+ [cytosol]
   Genes: WP_011681104

104. mg2 c⇌mg2 e
   mg2 c Magnesium [cytosol] <-> mg2 e Magnesium [extracellular space]
   Genes: WP_011681104

Subsystem: Transport